Reactions with no subsystem in Lactococcus lactis subsp lactis KF147
Subsystem of AGORA2 Lactococcus lactis subsp lactis KF147, a genome-scale metabolic model of Lactococcus lactis subsp lactis KF147, version 2.01. It holds 1 reaction.

reaction | equation | compartment | EC | gene rule | PMID
bio1 | 0.0079397 10-Formyltetrahydrofolate + 0.0079397 2-Demethylmenaquinone 8 + 0.0079397 5-Methyltetrahydrofolate + 0.0079397 acyl carrier protein + 0.0018061 Peptidoglycan polymer (n subunits) + 0.0079397 Adenosylcobalamin + 0.0018061 Anteisoheptadecanoyllipoteichoic acid (n=24), linked, unsubstituted + 0.0018061 Anteisoheptadecanoyllipoteichoic acid (n=24), linked, N-acetyl-D-glucosamine + 0.0018061 Anteisoheptadecanoyllipoteichoic acid (n=24), linked, D-alanine substituted + 0.0018061 Anteisoheptadecanoyllipoteichoic acid (n=24), linked, glucose substituted + 0.26756 L-alanine + 0.0079397 S-Adenosyl-L-methionine + 0.1934 L-arginine + 0.14833 L-asparagine + 0.14833 L-aspartate + 41.2914 ATP + 0.0079397 calcium(2+) + 0.0079397 Chloride + 0.0085871 cardiolipin (tetraoctadecanoyl, n-C18:0) + 0.0085871 cardiolipin (14-methyl-hexadecanoyl, anteiso-C17) + 0.0085871 cardiolipin (15-methyl-hexadecanoyl, iso-C17) + 0.0079397 Coenzyme A + 0.0079397 Co2+ + 0.026124 CTP + 0.0079397 Cu2+ + 0.056954 L-cysteine + 0.017497 dATP + 0.0093803 dCTP + 0.0093803 dGTP + DNA replication + 0.017497 dTTP + 0.0079397 Flavin adenine dinucleotide oxidized + 0.0079397 Fe2+ + 0.0079397 Fe3+ + 0.261 L-glutamine + 0.261 L-glutamate + 0.40933 Glycine + 0.0018061 glycerol teichoic acid (n=45), linked, unsubstituted + 0.0018061 glycerol teichoic acid (n=45), linked, D-ala substituted + 0.0018061 glycerol teichoic acid (n=45), linked, glucose substituted + 0.0079397 Reduced glutathione + 0.042403 GTP + 41.257 proton + 0.081948 L-histidine + 0.0018061 Isoheptadecanoyllipoteichoic acid (n=24), linked, unsubstituted + 0.0018061 Isoheptadecanoyllipoteichoic acid (n=24), linked, N-acetyl-D-glucosamine + 0.0018061 Isoheptadecanoyllipoteichoic acid (n=24), linked, D-alanine substituted + 0.0018061 Isoheptadecanoyllipoteichoic acid (n=24), linked, glucose substituted + 0.27043 L-isoleucine + 0.0079397 potassium + 0.34746 L-leucine + 0.3237 L-lysine + 0.1135 L-methionine + 0.0079397 magnesium + 0.0079397 Mn2+ + 0.0079397 Menaquinone 8 + 0.0079397 Nicotinamide adenine dinucleotide + 0.0079397 Nicotinamide adenine dinucleotide phosphate + 0.0085871 phosphatidylethanolamine (dioctadecanoyl, n-C18:0) + 0.0085871 Phosphatidylethanolamine (14-methyl-hexadecanoyl, anteiso-C17) + 0.0085871 Phosphatidylethanolamine (15-methyl-hexadecanoyl, iso-C17) + 0.0085871 Phosphatidylglycerol (dioctadecanoyl, n-C18:0) + 0.0085871 Phosphatidylglycerol (14-methyl-hexadecanoyl, anteiso-C17) + 0.0085871 Phosphatidylglycerol (15-methyl-hexadecanoyl, iso-C17) + 0.17619 L-phenylalanine + 0.0079397 Protoheme + 0.16103 L-proline + Protein biosynthesis + 0.0079397 Putrescine + 0.0079397 Pyridoxal 5-phosphate + 0.0079397 Ubiquinone-8 + 0.0079397 Riboflavin + RNA transcription + 0.21675 L-serine + 0.0079397 Siroheme + 0.0079397 sulfate + 0.0079397 Spermidine + 0.0018061 Stearoyllipoteichoic acid (n=24), linked, unsubstituted + 0.0018061 Stearoyllipoteichoic acid (n=24), linked, N-acetyl-D-glucosamine + 0.0018061 Stearoyllipoteichoic acid (n=24), linked, D-alanine substituted + 0.0018061 Stearoyllipoteichoic acid (n=24), linked, glucose substituted + 0.0018061 minor teichoic acid (acetylgalactosamine glucose phosphate, n=30) + 0.0079397 5,6,7,8-Tetrahydrofolate + 0.0079397 Thiamine diphosphate + 0.18684 L-threonine + 0.054496 L-tryptophan + 0.11104 L-tyrosine + 0.0018061 Undecaprenyl diphosphate + 0.028225 UTP + 0.30772 L-valine + 0.0079397 Zinc -> 0.0072242 Peptidoglycan polymer (n-1 subunits) + 41.257 ADP + 0.0079397 apoprotein + Produced biomass + 0.0079397 Cobinamide + 0.0079397 5,6-Dimethylbenzimidazole + 45.354 Water + 41.2491 hydrogenphosphate + 0.1849 Diphosphate | cytoplasm | - | - | -